Ubiquinone and other terpenoid-quinone biosynthesis - Lacinutrix sp. 5H-3-7-4
KEGG pathway lan00130
Organism: Lacinutrix sp. 5H-3-7-4 (Prokaryotes > Bacteria > Bacteroidota > Lacinutrix)
Genes are placed on KEGG's reference pathway by orthology. The organism may not use every step.
Only part of this genome's gene assignments is listed here.
Class: Metabolism > Metabolism of cofactors and vitamins

Menaquinone biosynthesis, chorismate (+ polyprenyl-PP) => menaquinol (module M00116, partly present)
1. Chorismate <=> Isochorismate (R01717, EC 5.4.4.2). Catalysed by isochorismate synthase: Lacal_2309.
2. Isochorismate => 2-Succinyl-5-enolpyruvyl-6-hydroxy-3-cyclohexene-1-carboxylate. Isochorismate + 2-Oxoglutarate <=> 2-Succinyl-5-enolpyruvyl-6-hydroxy-3-cyclohexene-1-carboxylate + CO2 (R08165, EC 2.2.1.9). Catalysed by 2-succinyl-5-enolpyruvyl-6-hydroxy-3-cyclohexene-1-carboxylate synthase: Lacal_2310.
3. 2-Succinyl-5-enolpyruvyl-6-hydroxy-3-cyclohexene-1-carboxylate => (1R,6R)-6-Hydroxy-2-succinylcyclohexa-2,4-diene-1-carboxylate. Reaction R08166.
4. (1R,6R)-6-Hydroxy-2-succinylcyclohexa-2,4-diene-1-carboxylate => 2-Succinylbenzoate. 2-Succinylbenzoate + H2O <=> (1R,6R)-6-Hydroxy-2-succinylcyclohexa-2,4-diene-1-carboxylate (R04031, EC 4.2.1.113). Catalysed by o-succinylbenzoate synthase: Lacal_2316.
5. 2-Succinylbenzoate => 2-Succinylbenzoyl-CoA. ATP + 2-Succinylbenzoate + CoA <=> AMP + Diphosphate + 2-Succinylbenzoyl-CoA (R04030, EC 6.2.1.26). Catalysed by o-succinylbenzoate---CoA ligase: Lacal_2318.
6. 2-Succinylbenzoyl-CoA <=> 1,4-Dihydroxy-2-naphthoyl-CoA. 2-Succinylbenzoyl-CoA <=> 1,4-Dihydroxy-2-naphthoyl-CoA + H2O (R07263, EC 4.1.3.36). Catalysed by naphthoate synthase: Lacal_2314.
7. 1,4-Dihydroxy-2-naphthoyl-CoA => 1,4-Dihydroxy-2-naphthoate. 1,4-Dihydroxy-2-naphthoyl-CoA + H2O <=> 1,4-Dihydroxy-2-naphthoate + CoA (R07262, EC 3.1.2.28). Catalysed by 1,4-dihydroxy-2-naphthoyl-CoA hydrolase: Lacal_2308.
8. 1,4-Dihydroxy-2-naphthoate + all-trans-Polyprenyl diphosphate => Demethylmenaquinol. all-trans-Polyprenyl diphosphate + 1,4-Dihydroxy-2-naphthoate <=> Demethylmenaquinol + Diphosphate + CO2 (R10757, EC 2.5.1.74). Catalysed by 1,4-dihydroxy-2-naphthoate polyprenyltransferase: Lacal_2315.
9. Demethylmenaquinol => Menaquinol. Demethylmenaquinol + S-Adenosyl-L-methionine <=> Menaquinol + S-Adenosyl-L-homocysteine (R09736, EC 2.1.1.163). Catalysed by demethylmenaquinone methyltransferase / 2-methoxy-6-polyprenyl-1,4-benzoquinol methylase: Lacal_0522.

Further reactions
- 2-Methoxy-6-all-trans-polyprenyl-1,4-benzoquinol => 5-Methoxy-2-methyl-3-(all-trans-polyprenyl)benzene-1,4-diol. S-Adenosyl-L-methionine + 2-Methoxy-6-all-trans-polyprenyl-1,4-benzoquinol <=> S-Adenosyl-L-homocysteine + 5-Methoxy-2-methyl-3-(all-trans-polyprenyl)benzene-1,4-diol (R09737, EC 2.1.1.201). Catalysed by demethylmenaquinone methyltransferase / 2-methoxy-6-polyprenyl-1,4-benzoquinol methylase: Lacal_0522.
- Phylloquinol => Vitamin K1 epoxide. Gla protein + Vitamin K1 epoxide + H2O <=> Gla protein precursor + Phylloquinol + CO2 + Oxygen (R05144, EC 4.1.1.90). Catalysed by vitamin K-dependent gamma-carboxylase: Lacal_0765.
- Menaquinol => 2,3-Epoxymenaquinone. 2,3-Epoxymenaquinone + Gla protein + H2O <=> Menaquinol + Gla protein precursor + CO2 + Oxygen (R09991, EC 4.1.1.90). Catalysed by vitamin K-dependent gamma-carboxylase: Lacal_0765.
- 3-(4-Hydroxyphenyl)pyruvate => Homogentisate. 3-(4-Hydroxyphenyl)pyruvate + Oxygen <=> Homogentisate + CO2 (R02521, EC 1.13.11.27). Catalysed by 4-hydroxyphenylpyruvate dioxygenase: Lacal_0812.
- 2-Polyprenyl-6-methoxy-1,4-benzoquinone + S-Adenosyl-L-methionine <=> 2-Polyprenyl-3-methyl-6-methoxy-1,4-benzoquinone + S-Adenosyl-L-homocysteine (R08774). Catalysed by demethylmenaquinone methyltransferase / 2-methoxy-6-polyprenyl-1,4-benzoquinol methylase: Lacal_0522.
